Citrate cycle (TCA cycle) in Gardnerella vaginalis
Subsystem of 2702.457 (emmamglass/bacterialvaginosis_interactions), a genome-scale metabolic model of Gardnerella vaginalis. It holds 3 reactions and 4 genes.
The model file names no subsystems; reactions are grouped by the subsystem or pathway that their identifiers have in BiGG, VMH, KEGG or MetaCyc, so a group may be only a fragment of its pathway.
Identifiers like ccv:CCV52592_0433 are KEGG genes, often of other species, which seem to stand in for this genome's matching genes.

- L-Malate <=> Fumarate + H2O in the cytosol. Fumarate Hydratase (EC 4.2.1.2), encoded by ccv:CCV52592_0433.
- Succinate + Q <=> QH2 + Fumarate in the cytosol. Complex_II (EC 1.3.5.1), encoded by gva:HMPREF0424_0636 or gva:HMPREF0424_0867.
- NAD + L-Malate <=> Oxaloacetate + NADH + H+ in the cytosol. Malate Dehydrogenase (Nad) (EC 1.1.1.299, 1.1.1.37), encoded by gva:HMPREF0424_0584.

Genes: ccv:CCV52592_0433, gva:HMPREF0424_0636, gva:HMPREF0424_0867, gva:HMPREF0424_0584